One subsystem of Recon3D_copy (cdanielmachado/fluxbound), a genome-scale metabolic model of Homo sapiens: 9 reactions and 100 genes (part 55 of 92).
The model file names no subsystems; reactions are grouped by the subsystem or pathway that their identifiers have in BiGG, VMH, KEGG or MetaCyc, so a group may be only a fragment of its pathway.

(continued) ATP5PF and ATP5PO and ATP5MF) or (ATP5PD and ATP5MG and ATP5MGL and DMAC2L and NSF and ATP5F1A and ATP5F1B and ATP5F1C and ATP5F1D and ATP5F1E and ATP5PB and ATP5MC1 and ATP5ME and ATP5PF and ATP5PO and ATP5MF) or (ATP5PD and ATP5MG and ATP5MGL and DMAC2L and NSF and ATP5F1A and ATP5F1B and ATP5F1C and ATP5F1D and ATP5F1E and ATP5PB and ATP5MC1 and ATP5ME and ATP5PF and ATP5PO and ATP5MF) or (ATP5PD and ATP5MG and ATP5MGL and DMAC2L and NSF and ATP5F1A and ATP5F1B and ATP5F1C and ATP5F1D and ATP5F1E and ATP5PB and ATP5MC1 and ATP5ME and ATP5PF and ATP5PO and ATP5MF) or (ATP5PD and ATP5MG and ATP5MGL and DMAC2L and NSF and ATP5F1A and ATP5F1B and ATP5F1C and ATP5F1D and ATP5F1E and ATP5PB and ATP5MC1 and ATP5ME and ATP5PF and ATP5PO and ATP5MF) or (ATP5PD and ATP5MG and ATP5MGL and DMAC2L and NSF and ATP5F1A and ATP5F1B and ATP5F1C and ATP5F1D and ATP5F1E and ATP5PB and ATP5MC1 and ATP5ME and ATP5PF and ATP5PO and ATP5MF) or (ATP5PD and ATP5MG and ATP5MGL and DMAC2L and NSF and ATP5F1A and ATP5F1B and ATP5F1C and ATP5F1D and ATP5F1E and ATP5PB and ATP5MC1 and ATP5ME and ATP5PF and ATP5PO and ATP5MF) or (ATP5PD and ATP5MG and ATP5MGL and DMAC2L and NSF and ATP5F1A and ATP5F1B and ATP5F1C and ATP5F1D and ATP5F1E and ATP5PB and ATP5MC1 and ATP5ME and ATP5PF and ATP5PO and ATP5MF) or (ATP5PD and ATP5MG and ATP5MGL and DMAC2L and NSF and ATP5F1A and ATP5F1B and ATP5F1C and ATP5F1D and ATP5F1E and ATP5PB and ATP5MC1 and ATP5ME and ATP5PF and ATP5PO and ATP5MF) or (ATP5PD and ATP5MG and ATP5MGL and DMAC2L and NSF and ATP5F1A and ATP5F1B and ATP5F1C and ATP5F1D and ATP5F1E and ATP5PB and ATP5MC1 and ATP5ME and ATP5PF and ATP5PO and ATP5MF) or (ATP5PD and ATP5MG and ATP5MGL and DMAC2L and NSF and ATP5F1A and ATP5F1B and ATP5F1C and ATP5F1D and ATP5F1E and ATP5PB and ATP5MC1 and ATP5ME and ATP5PF and ATP5PO and ATP5MF) or (ATP5PD and ATP5MG and ATP5MGL and DMAC2L and NSF and ATP5F1A and ATP5F1B and ATP5F1C and ATP5F1D and ATP5F1E and ATP5PB and ATP5MC2 and ATP5ME and ATP5PF and ATP5PO and ATP5MF) or (ATP5PD and ATP5MG and ATP5MGL and DMAC2L and NSF and ATP5F1A and ATP5F1B and ATP5F1C and ATP5F1D and ATP5F1E and ATP5PB and ATP5MC2 and ATP5ME and ATP5PF and ATP5PO and ATP5MF) or (ATP5PD and ATP5MG and ATP5MGL and DMAC2L and NSF and ATP5F1A and ATP5F1B and ATP5F1C and ATP5F1D and ATP5F1E and ATP5PB and ATP5MC2 and ATP5ME and ATP5PF and ATP5PO and ATP5MF) or (ATP5PD and ATP5MG and ATP5MGL and DMAC2L and NSF and ATP5F1A and ATP5F1B and ATP5F1C and ATP5F1D and ATP5F1E and ATP5PB and ATP5MC2 and ATP5ME and ATP5PF and ATP5PO and ATP5MF) or (ATP5PD and ATP5MG and ATP5MGL and DMAC2L and NSF and ATP5F1A and ATP5F1B and ATP5F1C and ATP5F1D and ATP5F1E and ATP5PB and ATP5MC2 and ATP5ME and ATP5PF and ATP5PO and ATP5MF) or (ATP5PD and ATP5MG and ATP5MGL and DMAC2L and NSF and ATP5F1A and ATP5F1B and ATP5F1C and ATP5F1D and ATP5F1E and ATP5PB and ATP5MC2 and ATP5ME and ATP5PF and ATP5PO and ATP5MF) or (ATP5PD and ATP5MG and ATP5MGL and DMAC2L and NSF and ATP5F1A and ATP5F1B and ATP5F1C and ATP5F1D and ATP5F1E and ATP5PB and ATP5MC2 and ATP5ME and ATP5PF and ATP5PO and ATP5MF) or (ATP5PD and ATP5MG and ATP5MGL and DMAC2L and NSF and ATP5F1A and ATP5F1B and ATP5F1C and ATP5F1D and ATP5F1E and ATP5PB and ATP5MC2 and ATP5ME and ATP5PF and ATP5PO and ATP5MF) or (ATP5PD and ATP5MG and ATP5MGL and DMAC2L and NSF and ATP5F1A and ATP5F1B and ATP5F1C and ATP5F1D and ATP5F1E and ATP5PB and ATP5MC2 and ATP5ME and ATP5PF and ATP5PO and ATP5MF) or (ATP5PD and ATP5MG and ATP5MGL and DMAC2L and NSF and ATP5F1A and ATP5F1B and ATP5F1C and ATP5F1D and ATP5F1E and ATP5PB and ATP5MC2 and ATP5ME and ATP5PF and ATP5PO and ATP5MF) or (ATP5PD and ATP5MG and ATP5MGL and DMAC2L and NSF and ATP5F1A and ATP5F1B and ATP5F1C and ATP5F1D and ATP5F1E and ATP5PB and ATP5MC2 and ATP5ME and ATP5PF and ATP5PO and ATP5MF) or (ATP5PD and ATP5MG and ATP5MGL and DMAC2L and NSF and ATP5F1A and ATP5F1B and ATP5F1C and ATP5F1D and ATP5F1E and ATP5PB and ATP5MC2 and ATP5ME and ATP5PF and ATP5PO and ATP5MF) or (ATP5PD and ATP5MG and ATP5MGL and DMAC2L and NSF and ATP5F1A and ATP5F1B and ATP5F1C and ATP5F1D and ATP5F1E and ATP5PB and ATP5MC2 and ATP5ME and ATP5PF and ATP5PO and ATP5MF) or (ATP5PD and ATP5MG and ATP5MGL and DMAC2L and NSF and ATP5F1A and ATP5F1B and ATP5F1C and ATP5F1D and ATP5F1E and ATP5PB and ATP5MC2 and ATP5ME and ATP5PF and ATP5PO and ATP5MF) or (ATP5PD and ATP5MG and ATP5MGL and DMAC2L and NSF and ATP5F1A and ATP5F1B and ATP5F1C and ATP5F1D and ATP5F1E and ATP5PB and ATP5MC2 and ATP5ME and ATP5PF and ATP5PO and ATP5MF) or (ATP5PD and ATP5MG and ATP5MGL and DMAC2L and NSF and ATP5F1A and ATP5F1B and ATP5F1C and ATP5F1D and ATP5F1E and ATP5PB and ATP5MC2 and ATP5ME and ATP5PF and ATP5PO and ATP5MF) or (ATP5PD and ATP5MG and ATP5MGL and DMAC2L and NSF and ATP5F1A and ATP5F1B and ATP5F1C and ATP5F1D and ATP5F1E and ATP5PB and ATP5MC2 and ATP5ME and ATP5PF and ATP5PO and ATP5MF) or (ATP5PD and ATP5MG and ATP5MGL and DMAC2L and NSF and ATP5F1A and ATP5F1B and ATP5F1C and ATP5F1D and ATP5F1E and ATP5PB and ATP5MC2 and ATP5ME and ATP5PF and ATP5PO and ATP5MF) or (ATP5PD and ATP5MG and ATP5MGL and DMAC2L and NSF and ATP5F1A and ATP5F1B and ATP5F1C and ATP5F1D and ATP5F1E and ATP5PB and ATP5MC2 and ATP5ME and ATP5PF and ATP5PO and ATP5MF) or (ATP5PD and ATP5MG and ATP5MGL and DMAC2L and NSF and ATP5F1A and ATP5F1B and ATP5F1C and ATP5F1D and ATP5F1E and ATP5PB and ATP5MC2 and ATP5ME and ATP5PF and ATP5PO and ATP5MF) or (ATP5PD and ATP5MG and ATP5MGL and DMAC2L and NSF and ATP5F1A and ATP5F1B and ATP5F1C and ATP5F1D and ATP5F1E and ATP5PB and ATP5MC2 and ATP5ME and ATP5PF and ATP5PO and ATP5MF) or (ATP5PD and ATP5MG and ATP5MGL and DMAC2L and NSF and ATP5F1A and ATP5F1B and ATP5F1C and ATP5F1D and ATP5F1E and ATP5PB and ATP5MC2 and ATP5ME and ATP5PF and ATP5PO and ATP5MF) or (ATP5PD and ATP5MG and ATP5MGL and DMAC2L and NSF and ATP5F1A and ATP5F1B and ATP5F1C and ATP5F1D and ATP5F1E and ATP5PB and ATP5MC2 and ATP5ME and ATP5PF and ATP5PO and ATP5MF) or (ATP5PD and ATP5MG and ATP5MGL and DMAC2L and NSF and ATP5F1A and ATP5F1B and ATP5F1C and ATP5F1D and ATP5F1E and ATP5PB and ATP5MC2 and ATP5ME and ATP5PF and ATP5PO and ATP5MF) or (ATP5PD and ATP5MG and ATP5MGL and DMAC2L and NSF and ATP5F1A and ATP5F1B and ATP5F1C and ATP5F1D and ATP5F1E and ATP5PB and ATP5MC2 and ATP5ME and ATP5PF and ATP5PO and ATP5MF) or (ATP5PD and ATP5MG and ATP5MGL and DMAC2L and NSF and ATP5F1A and ATP5F1B and ATP5F1C and ATP5F1D and ATP5F1E and ATP5PB and ATP5MC2 and ATP5ME and ATP5PF and ATP5PO and ATP5MF) or (ATP5PD and ATP5MG and ATP5MGL and DMAC2L and NSF and ATP5F1A and ATP5F1B and ATP5F1C and ATP5F1D and ATP5F1E and ATP5PB and ATP5MC2 and ATP5ME and ATP5PF and ATP5PO and ATP5MF) or (ATP5PD and ATP5MG and ATP5MGL and DMAC2L and NSF and ATP5F1A and ATP5F1B and ATP5F1C and ATP5F1D and ATP5F1E and ATP5PB and ATP5MC2 and ATP5ME and ATP5PF and ATP5PO and ATP5MF) or (ATP5PD and ATP5MG and ATP5MGL and DMAC2L and NSF and ATP5F1A and ATP5F1B and ATP5F1C and ATP5F1D and ATP5F1E and ATP5PB and ATP5MC2 and ATP5ME and ATP5PF and ATP5PO and ATP5MF) or (ATP5PD and ATP5MG and ATP5MGL and DMAC2L and NSF and ATP5F1A and ATP5F1B and ATP5F1C and ATP5F1D and ATP5F1E and ATP5PB and ATP5MC2 and ATP5ME and ATP5PF and ATP5PO and ATP5MF) or (ATP5PD and ATP5MG and ATP5MGL and DMAC2L and NSF and ATP5F1A and ATP5F1B and ATP5F1C and ATP5F1D and ATP5F1E and ATP5PB and ATP5MC3 and ATP5ME and ATP5PF and ATP5PO and ATP5MF) or (ATP5PD and ATP5MG and ATP5MGL and DMAC2L and NSF and ATP5F1A and ATP5F1B and ATP5F1C and ATP5F1D and ATP5F1E and ATP5PB and ATP5MC3 and ATP5ME and ATP5PF and ATP5PO and ATP5MF) or (ATP5PD and ATP5MG and ATP5MGL and DMAC2L and NSF and ATP5F1A and ATP5F1B and ATP5F1C and ATP5F1D and ATP5F1E and ATP5PB and ATP5MC3 and ATP5ME and ATP5PF and ATP5PO and ATP5MF) or (ATP5PD and ATP5MG and ATP5MGL and DMAC2L and NSF and ATP5F1A and ATP5F1B and ATP5F1C and ATP5F1D and ATP5F1E and ATP5PB and ATP5MC3 and ATP5ME and ATP5PF and ATP5PO and ATP5MF) or (ATP5PD and ATP5MG and ATP5MGL and DMAC2L and NSF and ATP5F1A and ATP5F1B and ATP5F1C and ATP5F1D and ATP5F1E and ATP5PB and ATP5MC3 and ATP5ME and ATP5PF and ATP5PO and ATP5MF) or (ATP5PD and ATP5MG and ATP5MGL and DMAC2L and NSF and ATP5F1A and ATP5F1B and ATP5F1C and ATP5F1D and ATP5F1E and ATP5PB and ATP5MC3 and ATP5ME and ATP5PF and ATP5PO and ATP5MF) or (ATP5PD and ATP5MG and ATP5MGL and DMAC2L and NSF and ATP5F1A and ATP5F1B and ATP5F1C and ATP5F1D and ATP5F1E and ATP5PB and ATP5MC3 and ATP5ME and ATP5PF and ATP5PO and ATP5MF) or (ATP5PD and ATP5MG and ATP5MGL and DMAC2L and NSF and ATP5F1A and ATP5F1B and ATP5F1C and ATP5F1D and ATP5F1E and ATP5PB and ATP5MC3 and ATP5ME and ATP5PF and ATP5PO and ATP5MF) or (ATP5PD and ATP5MG and ATP5MGL and DMAC2L and NSF and ATP5F1A and ATP5F1B and ATP5F1C and ATP5F1D and ATP5F1E and ATP5PB and ATP5MC3 and ATP5ME and ATP5PF and ATP5PO and ATP5MF) or (ATP5PD and ATP5MG and ATP5MGL and DMAC2L and NSF and ATP5F1A and ATP5F1B and ATP5F1C and ATP5F1D and ATP5F1E and ATP5PB and ATP5MC3 and ATP5ME and ATP5PF and ATP5PO and ATP5MF) or (ATP5PD and ATP5MG and ATP5MGL and DMAC2L and NSF and ATP5F1A and ATP5F1B and ATP5F1C and ATP5F1D and ATP5F1E and ATP5PB and ATP5MC3 and ATP5ME and ATP5PF and ATP5PO and ATP5MF) or (ATP5PD and ATP5MG and ATP5MGL and DMAC2L and NSF and ATP5F1A and ATP5F1B and ATP5F1C and ATP5F1D and ATP5F1E and ATP5PB and ATP5MC3 and ATP5ME and ATP5PF and ATP5PO and ATP5MF) or (ATP5PD and ATP5MG and ATP5MGL and DMAC2L and NSF and ATP5F1A and ATP5F1B and ATP5F1C and ATP5F1D and ATP5F1E and ATP5PB and ATP5MC3 and ATP5ME and ATP5PF and ATP5PO and ATP5MF) or (ATP5PD and ATP5MG and ATP5MGL and DMAC2L and NSF and ATP5F1A and ATP5F1B and ATP5F1C and ATP5F1D and ATP5F1E and ATP5PB and ATP5MC3 and ATP5ME and ATP5PF and ATP5PO and ATP5MF) or (ATP5PD and ATP5MG and ATP5MGL and DMAC2L and NSF and ATP5F1A and ATP5F1B and ATP5F1C and ATP5F1D and ATP5F1E and ATP5PB and ATP5MC3 and ATP5ME and ATP5PF and ATP5PO and ATP5MF) or (ATP5PD and ATP5MG and ATP5MGL and DMAC2L and NSF and ATP5F1A and ATP5F1B and ATP5F1C and ATP5F1D and ATP5F1E and ATP5PB and ATP5MC3 and ATP5ME and ATP5PF and ATP5PO and ATP5MF) or (ATP5PD and ATP5MG and ATP5MGL and DMAC2L and NSF and ATP5F1A and ATP5F1B and ATP5F1C and ATP5F1D and ATP5F1E and ATP5PB and ATP5MC3 and ATP5ME and ATP5PF and ATP5PO and ATP5MF) or (ATP5PD and ATP5MG and ATP5MGL and DMAC2L and NSF and ATP5F1A and ATP5F1B and ATP5F1C and ATP5F1D and ATP5F1E and ATP5PB and ATP5MC3 and ATP5ME and ATP5PF and ATP5PO and ATP5MF) or (ATP5PD and ATP5MG and ATP5MGL and DMAC2L and NSF and ATP5F1A and ATP5F1B and ATP5F1C and ATP5F1D and ATP5F1E and ATP5PB and ATP5MC3 and ATP5ME and ATP5PF and ATP5PO and ATP5MF) or (ATP5PD and ATP5MG and ATP5MGL and DMAC2L and NSF and ATP5F1A and ATP5F1B and ATP5F1C and ATP5F1D and ATP5F1E and ATP5PB and ATP5MC3 and ATP5ME and ATP5PF and ATP5PO and ATP5MF) or (ATP5PD and ATP5MG and ATP5MGL and DMAC2L and NSF and ATP5F1A and ATP5F1B and ATP5F1C and ATP5F1D and ATP5F1E and ATP5PB and ATP5MC3 and ATP5ME and ATP5PF and ATP5PO and ATP5MF) or (ATP5PD and ATP5MG and ATP5MGL and DMAC2L and NSF and ATP5F1A and ATP5F1B and ATP5F1C and ATP5F1D and ATP5F1E and ATP5PB and ATP5MC3 and ATP5ME and ATP5PF and ATP5PO and ATP5MF) or (ATP5PD and ATP5MG and ATP5MGL and DMAC2L and NSF and ATP5F1A and ATP5F1B and ATP5F1C and ATP5F1D and ATP5F1E and ATP5PB and ATP5MC3 and ATP5ME and ATP5PF and ATP5PO and ATP5MF) or (ATP5PD and ATP5MG and ATP5MGL and DMAC2L and NSF and ATP5F1A and ATP5F1B and ATP5F1C and ATP5F1D and ATP5F1E and ATP5PB and ATP5MC3 and ATP5ME and ATP5PF and ATP5PO and ATP5MF) or (ATP5PD and ATP5MG and ATP5MGL and DMAC2L and NSF and ATP5F1A and ATP5F1B and ATP5F1C and ATP5F1D and ATP5F1E and ATP5PB and ATP5MC3 and ATP5ME and ATP5PF and ATP5PO and ATP5MF) or (ATP5PD and ATP5MG and ATP5MGL and DMAC2L and NSF and ATP5F1A and ATP5F1B and ATP5F1C and ATP5F1D and ATP5F1E and ATP5PB and ATP5MC3 and ATP5ME and ATP5PF and ATP5PO and ATP5MF) or (ATP5PD and ATP5MG and ATP5MGL and DMAC2L and NSF and ATP5F1A and ATP5F1B and ATP5F1C and ATP5F1D and ATP5F1E and ATP5PB and ATP5MC3 and ATP5ME and ATP5PF and ATP5PO and ATP5MF) or (ATP5PD and ATP5MG and ATP5MGL and DMAC2L and NSF and ATP5F1A and ATP5F1B and ATP5F1C and ATP5F1D and ATP5F1E and ATP5PB and ATP5MC3 and ATP5ME and ATP5PF and ATP5PO and ATP5MF) or (ATP5PD and ATP5MG and ATP5MGL and DMAC2L and NSF and ATP5F1A and ATP5F1B and ATP5F1C and ATP5F1D and ATP5F1E and ATP5PB and ATP5MC3 and ATP5ME and ATP5PF and ATP5PO and ATP5MF) or (ATP5PD and ATP5MG and ATP5MGL and DMAC2L and NSF and ATP5F1A and ATP5F1B and ATP5F1C and ATP5F1D and ATP5F1E and ATP5PB and ATP5MC3 and ATP5ME and ATP5PF and ATP5PO and ATP5MF) or (ATP5PD and ATP5MG and ATP5MGL and DMAC2L and NSF and ATP5F1A and ATP5F1B and ATP5F1C and ATP5F1D and ATP5F1E and ATP5PB and ATP5MC3 and ATP5ME and ATP5PF and ATP5PO and ATP5MF) or (ATP5PD and ATP5MG and ATP5MGL and DMAC2L and NSF and ATP5F1A and ATP5F1B and ATP5F1C and ATP5F1D and ATP5F1E and ATP5PB and ATP5MC3 and ATP5ME and ATP5PF and ATP5PO and ATP5MF) or (ATP5PD and ATP5MG and ATP5MGL and DMAC2L and NSF and ATP5F1A and ATP5F1B and ATP5F1C and ATP5F1D and ATP5F1E and ATP5PB and ATP5MC3 and ATP5ME and ATP5PF and ATP5PO and ATP5MF) or (ATP5PD and ATP5MG and ATP5MGL and DMAC2L and NSF and ATP5F1A and ATP5F1B and ATP5F1C and ATP5F1D and ATP5F1E and ATP5PB and ATP5MC3 and ATP5ME and ATP5PF and ATP5PO and ATP5MF) or (ATP5PD and ATP5MG and ATP5MGL and DMAC2L and NSF and ATP5F1A and ATP5F1B and ATP5F1C and ATP5F1D and ATP5F1E and ATP5PB and ATP5MC3 and ATP5ME and ATP5PF and ATP5PO and ATP5MF) or (ATP5PD and ATP5MG and ATP5MGL and DMAC2L and NSF and ATP5F1A and ATP5F1B and ATP5F1C and ATP5F1D and ATP5F1E and ATP5PB and ATP5MC3 and ATP5ME and ATP5PF and ATP5PO and ATP5MF) or (ATP5PD and ATP5MG and ATP5MGL and DMAC2L and NSF and ATP5F1A and ATP5F1B and ATP5F1C and ATP5F1D and ATP5F1E and ATP5PB and ATP5MC3 and ATP5ME and ATP5PF and ATP5PO and ATP5MF) or (ATP5PD and ATP5MG and ATP5MGL and DMAC2L and NSF and ATP5F1A and ATP5F1B and ATP5F1C and ATP5F1D and ATP5F1E and ATP5PB and ATP5MC3 and ATP5ME and ATP5PF and ATP5PO and ATP5MF) or (ATP5PD and ATP5MG and ATP5MGL and DMAC2L and NSF and ATP5F1A and ATP5F1B and ATP5F1C and ATP5F1D and ATP5F1E and ATP5PB and ATP5MC3 and ATP5ME and ATP5PF and ATP5PO and ATP5MF) or (ATP5PD and ATP5MG and ATP5MGL and DMAC2L and NSF and ATP5F1A and ATP5F1B and ATP5F1C and ATP5F1D and ATP5F1E and ATP5PB and ATP5MC3 and ATP5ME and ATP5PF and ATP5PO and ATP5MF) or (ATP5PD and ATP5MG and ATP5MGL and DMAC2L and NSF and ATP5F1A and ATP5F1B and ATP5F1C and ATP5F1D and ATP5F1E and ATP5PB and ATP5MC3 and ATP5ME and ATP5PF and ATP5PO and ATP5MF) or (ATP5PD and ATP5MG and ATP5MGL and DMAC2L and NSF and ATP5F1A and ATP5F1B and ATP5F1C and ATP5F1D and ATP5F1E and ATP5PB and ATP5MC3 and ATP5ME and ATP5PF and ATP5PO and ATP5MF) or (ATP5PD and ATP5MG and ATP5MGL and DMAC2L and NSF and ATP5F1A and ATP5F1B and ATP5F1C and ATP5F1D and ATP5F1E and ATP5PB and ATP5MC3 and ATP5ME and ATP5PF and ATP5PO and ATP5MF) or (ATP5PD and ATP5MG and ATP5MGL and DMAC2L and NSF and ATP5F1A and ATP5F1B and ATP5F1C and ATP5F1D and ATP5F1E and ATP5PB and ATP5MC3 and ATP5ME and ATP5PF and ATP5PO and ATP5MF) or (ATP5PD and ATP5MG and ATP5MGL and DMAC2L and NSF and ATP5F1A and ATP5F1B and ATP5F1C and ATP5F1D and ATP5F1E and ATP5PB and ATP5MC3 and ATP5ME and ATP5PF and ATP5PO and ATP5MF) or (ATP5PD and ATP5MG and ATP5MGL and DMAC2L and NSF and ATP5F1A and ATP5F1B and ATP5F1C and ATP5F1D and ATP5F1E and ATP5PB and ATP5MC1 and ATP5ME and ATP5PF and ATP5PO and ATP5MF) or (ATP5PD and ATP5MG and ATP5MGL and DMAC2L and NSF and ATP5F1A and ATP5F1B and ATP5F1C and ATP5F1D and ATP5F1E and ATP5PB and ATP5MC1 and ATP5ME and ATP5PF and ATP5PO and ATP5MF) or (ATP5PD and ATP5MG and ATP5MGL and DMAC2L and NSF and ATP5F1A and ATP5F1B and ATP5F1C and ATP5F1D and ATP5F1E and ATP5PB and ATP5MC1 and ATP5ME and ATP5PF and ATP5PO and ATP5MF) or (ATP5PD and ATP5MG and ATP5MGL and DMAC2L and NSF and ATP5F1A and ATP5F1B and ATP5F1C and ATP5F1D and ATP5F1E and ATP5PB and ATP5MC1 and ATP5ME and ATP5PF and ATP5PO and ATP5MF) or (ATP5PD and ATP5MG and ATP5MGL and DMAC2L and NSF and ATP5F1A and ATP5F1B and ATP5F1C and ATP5F1D and ATP5F1E and ATP5PB and ATP5MC1 and ATP5ME and ATP5PF and ATP5PO and ATP5MF) or (ATP5PD and ATP5MG and ATP5MGL and DMAC2L and NSF and ATP5F1A and ATP5F1B and ATP5F1C and ATP5F1D and ATP5F1E and ATP5PB and ATP5MC1 and ATP5ME and ATP5PF and ATP5PO and ATP5MF) or (ATP5PD and ATP5MG and ATP5MGL and DMAC2L and NSF and ATP5F1A and ATP5F1B and ATP5F1C and ATP5F1D and ATP5F1E and ATP5PB and ATP5MC1 and ATP5ME and ATP5PF and ATP5PO and ATP5MF) or (ATP5PD and ATP5MG and ATP5MGL and DMAC2L and NSF and ATP5F1A and ATP5F1B and ATP5F1C and ATP5F1D and ATP5F1E and ATP5PB and ATP5MC1 and ATP5ME and ATP5PF and ATP5PO and ATP5MF) or (ATP5PD and ATP5MG and ATP5MGL and DMAC2L and NSF and ATP5F1A and ATP5F1B and ATP5F1C and ATP5F1D and ATP5F1E and ATP5PB and ATP5MC1 and ATP5ME and ATP5PF and ATP5PO and ATP5MF) or (ATP5PD and ATP5MG and ATP5MGL and DMAC2L and NSF and ATP5F1A and ATP5F1B and ATP5F1C and ATP5F1D and ATP5F1E and ATP5PB and ATP5MC1 and ATP5ME and ATP5PF and ATP5PO and ATP5MF) or (ATP5PD and ATP5MG and ATP5MGL and DMAC2L and NSF and ATP5F1A and ATP5F1B and ATP5F1C and ATP5F1D and ATP5F1E and ATP5PB and ATP5MC1 and ATP5ME and ATP5PF and ATP5PO and ATP5MF) or (ATP5PD and ATP5MG and ATP5MGL and DMAC2L and NSF and ATP5F1A and ATP5F1B and ATP5F1C and ATP5F1D and ATP5F1E and ATP5PB and ATP5MC1 and ATP5ME and ATP5PF and ATP5PO and ATP5MF) or (ATP5PD and ATP5MG and ATP5MGL and DMAC2L and NSF and ATP5F1A and ATP5F1B and ATP5F1C and ATP5F1D and ATP5F1E and ATP5PB and ATP5MC1 and ATP5ME and ATP5PF and ATP5PO and ATP5MF) or (ATP5PD and ATP5MG and ATP5MGL and DMAC2L and NSF and ATP5F1A and ATP5F1B and ATP5F1C and ATP5F1D and ATP5F1E and ATP5PB and ATP5MC1 and ATP5ME and ATP5PF and ATP5PO and ATP5MF) or (ATP5PD and ATP5MG and ATP5MGL and DMAC2L and NSF and ATP5F1A and ATP5F1B and ATP5F1C and ATP5F1D and ATP5F1E and ATP5PB and ATP5MC1 and ATP5ME and ATP5PF and ATP5PO and ATP5MF) or (ATP5PD and ATP5MG and ATP5MGL and DMAC2L and NSF and ATP5F1A and ATP5F1B and ATP5F1C and ATP5F1D and ATP5F1E and ATP5PB and ATP5MC1 and ATP5ME and ATP5PF and ATP5PO and ATP5MF) or (ATP5PD and ATP5MG and ATP5MGL and DMAC2L and NSF and ATP5F1A and ATP5F1B and ATP5F1C and ATP5F1D and ATP5F1E and ATP5PB and ATP5MC1 and ATP5ME and ATP5PF and ATP5PO and ATP5MF) or (ATP5PD and ATP5MG and ATP5MGL and DMAC2L and NSF and ATP5F1A and ATP5F1B and ATP5F1C and ATP5F1D and ATP5F1E and ATP5PB and ATP5MC1 and ATP5ME and ATP5PF and ATP5PO and ATP5MF) or (ATP5PD and ATP5MG and ATP5MGL and DMAC2L and NSF and ATP5F1A and ATP5F1B and ATP5F1C and ATP5F1D and ATP5F1E and ATP5PB and ATP5MC1 and ATP5ME and ATP5PF and ATP5PO and ATP5MF) or (ATP5PD and ATP5MG and ATP5MGL and DMAC2L and NSF and ATP5F1A and ATP5F1B and ATP5F1C and ATP5F1D and ATP5F1E and ATP5PB and ATP5MC1 and ATP5ME and ATP5PF and ATP5PO and ATP5MF) or (ATP5PD and ATP5MG and ATP5MGL and DMAC2L and NSF and ATP5F1A and ATP5F1B and ATP5F1C and ATP5F1D and ATP5F1E and ATP5PB and ATP5MC1 and ATP5ME and ATP5PF and ATP5PO and ATP5MF) or (ATP5PD and ATP5MG and ATP5MGL and DMAC2L and NSF and ATP5F1A and ATP5F1B and ATP5F1C and ATP5F1D and ATP5F1E and ATP5PB and ATP5MC1 and ATP5ME and ATP5PF and ATP5PO and ATP5MF) or (ATP5PD and ATP5MG and ATP5MGL and DMAC2L and NSF and ATP5F1A and ATP5F1B and ATP5F1C and ATP5F1D and ATP5F1E and ATP5PB and ATP5MC1 and ATP5ME and ATP5PF and ATP5PO and ATP5MF) or (ATP5PD and ATP5MG and ATP5MGL and DMAC2L and NSF and ATP5F1A and ATP5F1B and ATP5F1C and ATP5F1D and ATP5F1E and ATP5PB and ATP5MC1 and ATP5ME and ATP5PF and ATP5PO and ATP5MF) or (ATP5PD and ATP5MG and ATP5MGL and DMAC2L and NSF and ATP5F1A and ATP5F1B and ATP5F1C and ATP5F1D and ATP5F1E and ATP5PB and ATP5MC1 and ATP5ME and ATP5PF and ATP5PO and ATP5MF) or (ATP5PD and ATP5MG and ATP5MGL and DMAC2L and NSF and ATP5F1A and ATP5F1B and ATP5F1C and ATP5F1D and ATP5F1E and ATP5PB and ATP5MC1 and ATP5ME and ATP5PF and ATP5PO and ATP5MF) or (ATP5PD and ATP5MG and ATP5MGL and DMAC2L and NSF and ATP5F1A and ATP5F1B and ATP5F1C and ATP5F1D and ATP5F1E and ATP5PB and ATP5MC1 and ATP5ME and ATP5PF and ATP5PO and ATP5MF) or (ATP5PD and ATP5MG and ATP5MGL and DMAC2L and NSF and ATP5F1A and ATP5F1B and ATP5F1C and ATP5F1D and ATP5F1E and ATP5PB and ATP5MC1 and ATP5ME and ATP5PF and ATP5PO and ATP5MF) or (ATP5PD and ATP5MG and ATP5MGL and DMAC2L and NSF and ATP5F1A and ATP5F1B and ATP5F1C and ATP5F1D and ATP5F1E and ATP5PB and ATP5MC1 and ATP5ME and ATP5PF and ATP5PO and ATP5MF) or (ATP5PD and ATP5MG and ATP5MGL and DMAC2L and NSF and ATP5F1A and ATP5F1B and ATP5F1C and ATP5F1D and ATP5F1E and ATP5PB and ATP5MC1 and ATP5ME and ATP5PF and ATP5PO and ATP5MF) or (ATP5PD and ATP5MG and ATP5MGL and DMAC2L and NSF and ATP5F1A and ATP5F1B and ATP5F1C and ATP5F1D and ATP5F1E and ATP5PB and ATP5MC2 and ATP5ME and ATP5PF and ATP5PO and ATP5MF) or (ATP5PD and ATP5MG and ATP5MGL and DMAC2L and NSF and ATP5F1A and ATP5F1B and ATP5F1C and ATP5F1D and ATP5F1E and ATP5PB and ATP5MC2 and ATP5ME and ATP5PF and ATP5PO and ATP5MF) or (ATP5PD and ATP5MG and ATP5MGL and DMAC2L and NSF and ATP5F1A and ATP5F1B and ATP5F1C and ATP5F1D and ATP5F1E and ATP5PB and ATP5MC2 and ATP5ME and ATP5PF and ATP5PO and ATP5MF) or (ATP5PD and ATP5MG and ATP5MGL and DMAC2L and NSF and ATP5F1A and ATP5F1B and ATP5F1C and ATP5F1D and ATP5F1E and ATP5PB and ATP5MC2 and ATP5ME and ATP5PF and ATP5PO and ATP5MF) or (ATP5PD and ATP5MG and ATP5MGL and DMAC2L and NSF and ATP5F1A and ATP5F1B and ATP5F1C and ATP5F1D and ATP5F1E and ATP5PB and ATP5MC2 and ATP5ME and ATP5PF and ATP5PO and ATP5MF) or (ATP5PD and ATP5MG and ATP5MGL and DMAC2L and NSF and ATP5F1A and ATP5F1B and ATP5F1C and ATP5F1D and ATP5F1E and ATP5PB and ATP5MC2 and ATP5ME and ATP5PF and ATP5PO and ATP5MF) or (ATP5PD and ATP5MG and ATP5MGL and DMAC2L and NSF and ATP5F1A and ATP5F1B and ATP5F1C and ATP5F1D and ATP5F1E and ATP5PB and ATP5MC2 and ATP5ME and ATP5PF and ATP5PO and ATP5MF) or (ATP5PD and ATP5MG and ATP5MGL and DMAC2L and NSF and ATP5F1A and ATP5F1B and ATP5F1C and ATP5F1D and ATP5F1E and ATP5PB and ATP5MC2 and ATP5ME and ATP5PF and ATP5PO and ATP5MF) or (ATP5PD and ATP5MG and ATP5MGL and DMAC2L and NSF and ATP5F1A and ATP5F1B and ATP5F1C and ATP5F1D and ATP5F1E and ATP5PB and ATP5MC2 and ATP5ME and ATP5PF and ATP5PO and ATP5MF) or (ATP5PD and ATP5MG and ATP5MGL and DMAC2L and NSF and ATP5F1A and ATP5F1B and ATP5F1C and ATP5F1D and ATP5F1E and ATP5PB and ATP5MC2 and ATP5ME and ATP5PF and ATP5PO and ATP5MF) or (ATP5PD and ATP5MG and ATP5MGL and DMAC2L and NSF and ATP5F1A and ATP5F1B and ATP5F1C and ATP5F1D and ATP5F1E and ATP5PB and ATP5MC2 and ATP5ME and ATP5PF and ATP5PO and ATP5MF) or (ATP5PD and ATP5MG and ATP5MGL and DMAC2L and NSF and ATP5F1A and ATP5F1B and ATP5F1C and ATP5F1D and ATP5F1E and ATP5PB and ATP5MC2 and ATP5ME and ATP5PF and ATP5PO and ATP5MF) or (ATP5PD and ATP5MG and ATP5MGL and DMAC2L and NSF and ATP5F1A and ATP5F1B and ATP5F1C and ATP5F1D and ATP5F1E and ATP5PB and ATP5MC2 and ATP5ME and ATP5PF and ATP5PO and ATP5MF) or (ATP5PD and ATP5MG and ATP5MGL and DMAC2L and NSF and ATP5F1A and ATP5F1B and ATP5F1C and ATP5F1D and ATP5F1E and ATP5PB and ATP5MC2 and ATP5ME and ATP5PF and ATP5PO and ATP5MF) or (ATP5PD and ATP5MG and ATP5MGL and DMAC2L and NSF and ATP5F1A and ATP5F1B and ATP5F1C and ATP5F1D and ATP5F1E and ATP5PB and ATP5MC2 and ATP5ME and ATP5PF and ATP5PO and ATP5MF) or (ATP5PD and ATP5MG and ATP5MGL and DMAC2L and NSF and ATP5F1A and ATP5F1B and ATP5F1C and ATP5F1D and ATP5F1E and ATP5PB and ATP5MC2 and ATP5ME and ATP5PF and ATP5PO and ATP5MF) or (ATP5PD and ATP5MG and ATP5MGL and DMAC2L and NSF and ATP5F1A and ATP5F1B and ATP5F1C and ATP5F1D and ATP5F1E and ATP5PB and ATP5MC2 and ATP5ME and ATP5PF and ATP5PO and ATP5MF) or (ATP5PD and ATP5MG and ATP5MGL and DMAC2L and NSF and ATP5F1A and ATP5F1B and ATP5F1C and ATP5F1D and ATP5F1E and ATP5PB and ATP5MC2 and ATP5ME and ATP5PF and ATP5PO and ATP5MF) or (ATP5PD and ATP5MG and ATP5MGL and DMAC2L and NSF and ATP5F1A and ATP5F1B and ATP5F1C and ATP5F1D and ATP5F1E and ATP5PB and ATP5MC2 and ATP5ME and ATP5PF and ATP5PO and ATP5MF) or (ATP5PD and ATP5MG and ATP5MGL and DMAC2L and NSF and ATP5F1A and ATP5F1B and ATP5F1C and ATP5F1D and ATP5F1E and ATP5PB and ATP5MC2 and ATP5ME and ATP5PF and ATP5PO and ATP5MF) or (ATP5PD and ATP5MG and ATP5MGL and DMAC2L and NSF and ATP5F1A and ATP5F1B and ATP5F1C and ATP5F1D and ATP5F1E and ATP5PB and ATP5MC2 and ATP5ME and ATP5PF and ATP5PO and ATP5MF) or (ATP5PD and ATP5MG and ATP5MGL and DMAC2L and NSF and ATP5F1A and ATP5F1B and ATP5F1C and ATP5F1D and ATP5F1E and ATP5PB and ATP5MC2 and ATP5ME and ATP5PF and ATP5PO and ATP5MF) or (ATP5PD and ATP5MG and ATP5MGL and DMAC2L and NSF and ATP5F1A and ATP5F1B and ATP5F1C and ATP5F1D and ATP5F1E and ATP5PB and ATP5MC2 and ATP5ME and ATP5PF and ATP5PO and ATP5MF) or (ATP5PD and ATP5MG and ATP5MGL and DMAC2L and NSF and ATP5F1A and ATP5F1B and ATP5F1C and ATP5F1D and ATP5F1E and ATP5PB and ATP5MC2 and ATP5ME and ATP5PF and ATP5PO and ATP5MF) or (ATP5PD and ATP5MG and ATP5MGL and DMAC2L and NSF and ATP5F1A and ATP5F1B and ATP5F1C and ATP5F1D and ATP5F1E and ATP5PB and ATP5MC2 and ATP5ME and ATP5PF and ATP5PO and ATP5MF) or (ATP5PD and ATP5MG and ATP5MGL and DMAC2L and NSF and ATP5F1A and ATP5F1B and ATP5F1C and ATP5F1D and ATP5F1E and ATP5PB and ATP5MC2 and ATP5ME and ATP5PF and ATP5PO and ATP5MF) or (ATP5PD and ATP5MG and ATP5MGL and DMAC2L and NSF and ATP5F1A and ATP5F1B and ATP5F1C and ATP5F1D and ATP5F1E and ATP5PB and ATP5MC2 and ATP5ME and ATP5PF and ATP5PO and ATP5MF) or (ATP5PD and ATP5MG and ATP5MGL and DMAC2L and NSF and ATP5F1A and ATP5F1B and ATP5F1C and ATP5F1D and ATP5F1E and ATP5PB and ATP5MC2 and ATP5ME and ATP5PF and ATP5PO and ATP5MF) or (ATP5PD and ATP5MG and ATP5MGL and DMAC2L and NSF and ATP5F1A and ATP5F1B and ATP5F1C and ATP5F1D and ATP5F1E and ATP5PB and ATP5MC2 and ATP5ME and ATP5PF and ATP5PO and ATP5MF) or (ATP5PD and ATP5MG and ATP5MGL and DMAC2L and NSF and ATP5F1A and ATP5F1B and ATP5F1C and ATP5F1D and ATP5F1E and ATP5PB and ATP5MC2 and ATP5ME and ATP5PF and ATP5PO and ATP5MF) or (ATP5PD and ATP5MG and ATP5MGL and DMAC2L and NSF and ATP5F1A and ATP5F1B and ATP5F1C and ATP5F1D and ATP5F1E and ATP5PB and ATP5MC3 and ATP5ME and ATP5PF and ATP5PO and ATP5MF) or (ATP5PD and ATP5MG and ATP5MGL and DMAC2L and NSF and ATP5F1A and ATP5F1B and ATP5F1C and ATP5F1D and ATP5F1E and ATP5PB and ATP5MC3 and ATP5ME and ATP5PF and ATP5PO and ATP5MF) or (ATP5PD and ATP5MG and ATP5MGL and DMAC2L and NSF and ATP5F1A and ATP5F1B and ATP5F1C and ATP5F1D and ATP5F1E and ATP5PB and ATP5MC3 and ATP5ME and ATP5PF and ATP5PO and ATP5MF) or (ATP5PD and ATP5MG and ATP5MGL and DMAC2L and NSF and ATP5F1A and ATP5F1B and ATP5F1C and ATP5F1D and ATP5F1E and ATP5PB and ATP5MC3 and ATP5ME and ATP5PF and ATP5PO and ATP5MF) or (ATP5PD and ATP5MG and ATP5MGL and DMAC2L and NSF and ATP5F1A and ATP5F1B and ATP5F1C and ATP5F1D and ATP5F1E and ATP5PB and ATP5MC3 and ATP5ME and ATP5PF and ATP5PO and ATP5MF) or (ATP5PD and ATP5MG and ATP5MGL and DMAC2L and NSF and ATP5F1A and ATP5F1B and ATP5F1C and ATP5F1D and ATP5F1E and ATP5PB and ATP5MC3 and ATP5ME and ATP5PF and ATP5PO and ATP5MF) or (ATP5PD and ATP5MG and ATP5MGL and DMAC2L and NSF and ATP5F1A and ATP5F1B and ATP5F1C and ATP5F1D and ATP5F1E and ATP5PB and ATP5MC3 and ATP5ME and ATP5PF and ATP5PO and ATP5MF) or (ATP5PD and ATP5MG and ATP5MGL and DMAC2L and NSF and ATP5F1A and ATP5F1B and ATP5F1C and ATP5F1D and ATP5F1E and ATP5PB and ATP5MC3 and ATP5ME and ATP5PF and ATP5PO and ATP5MF) or (ATP5PD and ATP5MG and ATP5MGL and DMAC2L and NSF and ATP5F1A and ATP5F1B and ATP5F1C and ATP5F1D and ATP5F1E and ATP5PB and ATP5MC3 and ATP5ME and ATP5PF and ATP5PO and ATP5MF) or (ATP5PD and ATP5MG and ATP5MGL and DMAC2L and NSF and ATP5F1A and ATP5F1B and ATP5F1C and ATP5F1D and ATP5F1E and ATP5PB and ATP5MC3 and ATP5ME and ATP5PF and ATP5PO and ATP5MF) or (ATP5PD and ATP5MG and ATP5MGL and DMAC2L and NSF and ATP5F1A and ATP5F1B and ATP5F1C and ATP5F1D and ATP5F1E and ATP5PB and ATP5MC3 and ATP5ME and ATP5PF and ATP5PO and ATP5MF) or (ATP5PD and ATP5MG and ATP5MGL and DMAC2L and NSF and ATP5F1A and ATP5F1B and ATP5F1C and ATP5F1D and ATP5F1E and ATP5PB and ATP5MC3 and ATP5ME and ATP5PF and ATP5PO and ATP5MF) or (ATP5PD and ATP5MG and ATP5MGL and DMAC2L and NSF and ATP5F1A and ATP5F1B and ATP5F1C and ATP5F1D and ATP5F1E and ATP5PB and ATP5MC3 and ATP5ME and ATP5PF and ATP5PO and ATP5MF) or (ATP5PD and ATP5MG and ATP5MGL and DMAC2L and NSF and ATP5F1A and ATP5F1B and ATP5F1C and ATP5F1D and ATP5F1E and ATP5PB and ATP5MC3 and ATP5ME and ATP5PF and ATP5PO and ATP5MF) or (ATP5PD and ATP5MG and ATP5MGL and DMAC2L and NSF and ATP5F1A and ATP5F1B and ATP5F1C and ATP5F1D and ATP5F1E and ATP5PB and ATP5MC3 and ATP5ME and ATP5PF and ATP5PO and ATP5MF) or (ATP5PD and ATP5MG and ATP5MGL and DMAC2L and NSF and ATP5F1A and ATP5F1B and ATP5F1C and ATP5F1D and ATP5F1E and ATP5PB and ATP5MC3 and ATP5ME and ATP5PF and ATP5PO and ATP5MF) or (ATP5PD and ATP5MG and ATP5MGL and DMAC2L and NSF and ATP5F1A and ATP5F1B and ATP5F1C and ATP5F1D and ATP5F1E and ATP5PB and ATP5MC3 and ATP5ME and ATP5PF and ATP5PO and ATP5MF) or (ATP5PD and ATP5MG and ATP5MGL and DMAC2L and NSF and ATP5F1A and ATP5F1B and ATP5F1C and ATP5F1D and ATP5F1E and ATP5PB and ATP5MC3 and ATP5ME and ATP5PF and ATP5PO and ATP5MF) or (ATP5PD and ATP5MG and ATP5MGL and DMAC2L and NSF and ATP5F1A and ATP5F1B and ATP5F1C and ATP5F1D and ATP5F1E and ATP5PB and ATP5MC3 and ATP5ME and ATP5PF and ATP5PO and ATP5MF) or (ATP5PD and ATP5MG and ATP5MGL and DMAC2L and NSF and ATP5F1A and ATP5F1B and ATP5F1C and ATP5F1D and ATP5F1E and ATP5PB and ATP5MC3 and ATP5ME and ATP5PF and ATP5PO and ATP5MF) or (ATP5PD and ATP5MG and ATP5MGL and DMAC2L and NSF and ATP5F1A and ATP5F1B and ATP5F1C and

Subsystem: Oxidative Phosphorylation